One subsystem of Staphylococcus_aureus_subsp._aureus_COL_SEED_model (yw595/SEED), a genome-scale metabolic model of Staphylococcus aureus subsp. aureus COL: 9 reactions and 8 genes.

1. (S)-3-Hydroxy-3-methylglutaryl-CoA acetoacetyl-CoA-lyase, EC 2.3.3.10
   H2O + Acetyl-CoA + Acetoacetyl-CoA → CoA + H+ + HMG-CoA  (cytosol)
   Genes: peg.2607

2. (R)-Mevalonate:NADP+ oxidoreductase (CoA acylating), EC 1.1.1.34
   2 NADPH + 2 H+ + HMG-CoA → 2 NADP + CoA + Mevalonic acid  (cytosol)
   Genes: peg.2606

3. ATP:(R)-mevalonate 5-phosphotransferase, EC 2.7.1.36
   ATP + Mevalonic acid ⇌ ADP + 5-phosphomevalonate  (cytosol)
   Genes: peg.129

4. ATP:(R)-5-phosphomevalonate phosphotransferase, EC 2.7.4.2
   ATP + 5-phosphomevalonate ⇌ ADP + 5-diphosphomevalonate  (cytosol)
   Genes: peg.131

5. ATP:(R)-5-diphosphomevalonate carboxy-lyase (dehydrating), EC 4.1.1.33
   ATP + 5-diphosphomevalonate → ADP + Phosphate + CO2 + Isopentenyldiphosphate  (cytosol)
   Genes: peg.130

6. Isopentenyl-diphosphate delta3-delta2-isomerase, EC 5.3.3.2
   Isopentenyldiphosphate ⇌ DMAPP  (cytosol)
   Genes: peg.2401

7. di-trans,poly-cis-Decaprenyl-diphosphate:isopentenyl-diphosphate, EC 2.5.1.31
   7 Isopentenyldiphosphate + trans,trans,cis-Geranylgeranyl diphosphate → 7 PPi + Bactoprenyl diphosphate  (cytosol)
   Genes: peg.1249

8. Farnesyl diphosphate:Isopentenyl diphosphate farnesyl transferase, EC 2.5.1.-
   Isopentenyldiphosphate + Farnesyldiphosphate → PPi + trans,trans,cis-Geranylgeranyl diphosphate  (cytosol)
   Genes: peg.1249

9. ATP: 4-(Cytidine 5'-diphospho)-2-C-methyl-D-erythritol, EC 2.7.1.148
   ATP + 4--cytidine5-diphospho-2-C-methyl-D-erythritol ⇌ ADP + 2-phospho-4--cytidine5-diphospho-2-C-methyl-D-erythritol  (cytosol)
   Genes: peg.993

Genes: peg.2401, peg.130, peg.2606, peg.2607, peg.993, peg.1249, peg.131, peg.129

Subsystem: Mevalonate Branch of Isoprenoid Biosynthesis